Cell wall biosynthesis in Bifidobacterium animalis lactis DSM 10140
Subsystem of AGORA2 Bifidobacterium animalis lactis DSM 10140, a genome-scale metabolic model of Bifidobacterium animalis lactis DSM 10140, version 2.01. It holds 35 reactions and 17 genes.

- N-Acetyl-beta-D-mannosaminyl-1,4-N-acetyl-D- glucosaminyldiphosphoundecaprenol + 45 CDPglycerol <-> 45 CMP + 45 H+ + Prenol-45n teichoic acid in the cytosol. CDP-glycerol polyglycerophosphate glycerophosphotransferase, no gene assigned.
- 45 D-alanine + 45 ATP + Prenol-45n teichoic acid -> 45 AMP + 45 H2O + 45 Diphosphate + Prenol-45n teichoic acid-alanine substituted in the cytosol. D-alanine-polyphosphoribitol ligase, no gene assigned.
- Peptidoglycan polymer (n-1 subunits) + Prenol-45n teichoic acid-alanine substituted <-> glycerol teichoic acid (n=45), linked, D-ala substituted + Undecaprenyl phosphate in the cytosol. Teichoic acid D-alanine substituted export, encoded by 555970.12.peg.1526.
- UDP-N-acetyl-alpha-D-glucosamine(2-) + Undecaprenyl phosphate -> UMP + Undecaprenyl diphospho N-acetyl-glucosamine in the cytosol. UDP-N-acetylglucosamine:undecaprenylphosphate N-acetylglucosamine -1-phosphate transferase (EC 2.7.8.33), encoded by 555970.12.peg.542.
- H2O + 30 UDP-N-acetyl-D-galactosamine(2-) + 30 UDPglucose <-> minor teichoic acid (acetylgalactosamine glucose phosphate, n=30) + 30 UDP + 30 UMP in the cytosol. Minor teichoic acid synthesis (n=30), no gene assigned.
- UDP-N-acetylmuramoyl-L-alanyl-gamma-D-glutamyl-L-lysyl-D-alanyl-D-alanine + Undecaprenyl phosphate -> Undecaprenyl-diphospho-N-acetylmuramoyl-L-alanyl-gamma-D-glutamyl-L-lysyl-D-alanyl-D-alanine + UMP in the cytosol. phospho-N-acetylmuramoyl-pentapeptide-transferase (gamma-glutamate) (EC 2.7.8.13), encoded by 555970.12.peg.1218.
- Undecaprenyl-diphospho-N-acetylmuramoyl-L-alanyl-gamma-D-glutamyl-L-lysyl-D-alanyl-D-alanine + UDP-N-acetyl-alpha-D-glucosamine(2-) -> H+ + Undecaprenyl-diphospho-N-acetylmuramoyl-(N-acetylglucosamine)-L-alanyl-gamma-D-glutamyl-L-lysyl-D-alanyl-D-alanine + UDP in the cytosol. UDP-N-acetylglucosamine-N-acetylmuramyl-(pentapeptide)pyrophosphoryl-undecaprenol N-acetylglucosamine transferase (EC 2.4.1.227), encoded by 555970.12.peg.1215.
- ATP + Ammonium + Undecaprenyl-diphospho-N-acetylmuramoyl-(N-acetylglucosamine)-L-alanyl-gamma-D-glutamyl-L-lysyl-D-alanyl-D-alanine -> ADP + H+ + phosphate + Undecaprenyl-diphospho-N-acetylmuramoyl-(N-acetylglucosamine)-L-alanyl-D-isoglutaminyl-L-lysyl-D-alanyl-D-alanine in the cytosol. glutamine synthetase (uaaGgla) (EC 6.3.1.2), encoded by 555970.12.peg.1235 or 555970.12.peg.721.
- Undecaprenyl phosphate + UDP-N-acetylmuramoyl-L-alanyl-D-glutamyl-meso-2,6-diaminopimeloyl-D-alanyl-D-alanine -> Undecaprenyl-diphospho-N-acetylmuramoyl-L-alanyl-D-glutamyl-meso-2,6-diaminopimeloyl-D-alanyl-D-alanine + UMP in the cytosol. phospho-N-acetylmuramoyl-pentapeptide-transferase (meso-2,6-diaminopimelate) (EC 2.7.8.13), encoded by 555970.12.peg.1218.
- UDP-N-acetyl-alpha-D-glucosamine(2-) + Undecaprenyl-diphospho-N-acetylmuramoyl-L-alanyl-D-glutamyl-meso-2,6-diaminopimeloyl-D-alanyl-D-alanine -> H+ + Undecaprenyl-diphospho-N-acetylmuramoyl-(N-acetylglucosamine)-L-ala-D-glu-meso-2,6-diaminopimeloyl-D-ala-D-ala + UDP in the cytosol. UDP-N-acetylglucosamine-N-acetylmuramyl-(pentapeptide)pyrophosphoryl-undecaprenol N-acetylglucosamine transferase (EC 2.4.1.227), encoded by 555970.12.peg.1215.
- ATP + Ammonium + Undecaprenyl-diphospho-N-acetylmuramoyl-(N-acetylglucosamine)-L-ala-D-glu-meso-2,6-diaminopimeloyl-D-ala-D-ala -> ADP + H+ + phosphate + Undecaprenyl-diphospho-N-acetylmuramoyl-(N-acetylglucosamine)-L-alanyl-D-glutaminyl-meso-2,6-diaminopimeloyl-D-alanyl-D-alanine in the cytosol. glutamine synthetase (uaagmda) (EC 6.3.1.2), encoded by 555970.12.peg.1235 or 555970.12.peg.721.
- Peptidoglycan polymer (n-1 subunits) + H+ + Undecaprenyl-diphospho-N-acetylmuramoyl-(N-acetylglucosamine)-L-ala-D-glu-meso-2,6-diaminopimeloyl-D-ala-D-ala -> Peptidoglycan polymer (n subunits) + CO2 + Undecaprenyl diphosphate in the cytosol. Peptidoglycan subunit synthesis, encoded by 555970.12.peg.228 or 555970.12.peg.1373.
- H2O + Undecaprenyl diphosphate -> H+ + phosphate + Undecaprenyl phosphate in the cytosol. undecaprenyl-diphosphatase (EC 3.6.1.27), encoded by 555970.12.peg.847.
- Peptidoglycan polymer (n-1 subunits) + Prenol-45n teichoic acid-glucose substituted <-> glycerol teichoic acid (n=45), linked, glucose substituted + Undecaprenyl phosphate in the cytosol. Teichoic acid glucose substituted export, encoded by 555970.12.peg.1526.
- Peptidoglycan polymer (n-1 subunits) + Prenol-45n teichoic acid <-> glycerol teichoic acid (n=45), linked, unsubstituted + Undecaprenyl phosphate in the cytosol. Teichoic acid unsubstituted export, encoded by 555970.12.peg.1526.
- Prenol-45n teichoic acid + 45 UDPglucose <-> 45 H+ + Prenol-45n teichoic acid-glucose substituted + 45 UDP in the cytosol. Polyglycerol-phosphate alpha-glucosyltransferase, no gene assigned.
- Acetyl-CoA + D-Glucosamine 1-phosphate -> N-Acetyl-D-glucosamine 1-phosphate + CoA + H+ in the cytosol. glucosamine-1-phosphate N-acetyltransferase (EC 2.3.1.157), encoded by 555970.3.752_5_4.peg.
- ATP + Ammonium + Undecaprenyl-diphospho-N-acetylmuramoyl-(N-acetylglucosamine)-L-alanyl-D-glutamyl-L-lysyl-D-alanyl-D-alanine -> ADP + H+ + phosphate + Undecaprenyl-diphospho-N-acetylmuramoyl-(N-acetylglucosamine)-L-alanyl-D-glutaminyl-L-lysyl-D-alanyl-D-alanine in the cytosol. glutamine synthetase (uaaAgld) (EC 6.3.1.2), encoded by 555970.12.peg.1235 or 555970.12.peg.721.
- D-Glucosamine 1-phosphate <-> D-Glucosamine 6-phosphate in the cytosol. phosphoglucosamine mutase (EC 5.4.2.10), encoded by 555970.3.1325_3.peg.
- dTDP-4-dehydro-6-deoxy-alpha-D-glucose(2-) -> dTDP-4-dehydro-6-deoxy-L-mannose(2-) in the cytosol. DTDP-4-Dehydrorhamnose 3, 5-Epimerase (EC 5.1.3.13), encoded by 555970.12.peg.1394.
- Myristoyllipoteichoic acid (n=24), linked, unsubstituted + 24 UDP-N-acetyl-alpha-D-glucosamine(2-) <-> 24 H+ + Myristoyllipoteichoic acid (n=24), linked, N-acetyl-D-glucosamine + 24 UDP in the cytosol. myristoyl-lipoteichoic acid synthesis (n=24), linked, N-acetylglucosamine substituted (EC 2.7.8.-), encoded by 555970.12.peg.542.
- Palmitoyllipoteichoic acid (n=24), linked, unsubstituted + 24 UDP-N-acetyl-alpha-D-glucosamine(2-) <-> 24 H+ + Palmitoyllipoteichoic acid (n=24), linked, N-acetyl-D-glucosamine + 24 UDP in the cytosol. palmitoyl-lipoteichoic acid synthesis (n=24), linked, N-acetylglucosamine substituted (EC 2.7.8.-), encoded by 555970.12.peg.542.
- Stearoyllipoteichoic acid (n=24), linked, unsubstituted + 24 UDP-N-acetyl-alpha-D-glucosamine(2-) <-> 24 H+ + Stearoyllipoteichoic acid (n=24), linked, N-acetyl-D-glucosamine + 24 UDP in the cytosol. stearoyl-lipoteichoic acid synthesis (n=24), linked, N-acetylglucosamine substituted (EC 2.7.8.-), encoded by 555970.12.peg.542.
- Anteisopentadecanoyllipoteichoic acid (n=24), linked, unsubstituted + 24 UDP-N-acetyl-alpha-D-glucosamine(2-) <-> Anteisopentadecanoyllipoteichoic acid (n=24), linked, N-acetyl-D-glucosamine + 24 H+ + 24 UDP in the cytosol. anteisopentadecanoyl-lipoteichoic acid synthesis (n=24), linked, N-acetylglucosamine substituted (EC 2.7.8.-), encoded by 555970.12.peg.542.
- Anteisoheptadecanoyllipoteichoic acid (n=24), linked, unsubstituted + 24 UDP-N-acetyl-alpha-D-glucosamine(2-) <-> Anteisoheptadecanoyllipoteichoic acid (n=24), linked, N-acetyl-D-glucosamine + 24 H+ + 24 UDP in the cytosol. anteisoheptadecanoyl-lipoteichoic acid synthesis (n=24), linked, N-acetylglucosamine substituted (EC 2.7.8.-), encoded by 555970.12.peg.542.
- Isotetradecanoyllipoteichoic acid (n=24), linked, unsubstituted + 24 UDP-N-acetyl-alpha-D-glucosamine(2-) <-> 24 H+ + Isotetradecanoyllipoteichoic acid (n=24), linked, N-acetyl-D-glucosamine + 24 UDP in the cytosol. isotetradecanoyl-lipoteichoic acid synthesis (n=24), linked, N-acetylglucosamine substituted (EC 2.7.8.-), encoded by 555970.12.peg.542.
- Isopentadecanoyllipoteichoic acid (n=24), linked, unsubstituted + 24 UDP-N-acetyl-alpha-D-glucosamine(2-) <-> 24 H+ + Isopentadecanoyllipoteichoic acid (n=24), linked, N-acetyl-D-glucosamine + 24 UDP in the cytosol. isopentadecanoyl-lipoteichoic acid synthesis (n=24), linked, N-acetylglucosamine substituted (EC 2.7.8.-), encoded by 555970.12.peg.542.
- Isohexadecanoyllipoteichoic acid (n=24), linked, unsubstituted + 24 UDP-N-acetyl-alpha-D-glucosamine(2-) <-> 24 H+ + Isohexadecanoyllipoteichoic acid (n=24), linked, N-acetyl-D-glucosamine + 24 UDP in the cytosol. isohexadecanoyl-lipoteichoic acid synthesis (n=24), linked, N-acetylglucosamine substituted (EC 2.7.8.-), encoded by 555970.12.peg.542.
- Isoheptadecanoyllipoteichoic acid (n=24), linked, unsubstituted + 24 UDP-N-acetyl-alpha-D-glucosamine(2-) <-> 24 H+ + Isoheptadecanoyllipoteichoic acid (n=24), linked, N-acetyl-D-glucosamine + 24 UDP in the cytosol. isoheptadecanoyl-lipoteichoic acid synthesis (n=24), linked, N-acetylglucosamine substituted (EC 2.7.8.-), encoded by 555970.12.peg.542.
- H+ + NADPH + UDP-N-acetyl-3-O-(1-carboxyvinyl)-D-glucosamine -> NADP+ + UDP-N-acetylmuramate in the cytosol. UDP-N-acetylenolpyruvoylglucosamine reductase (EC 1.1.1.158), encoded by 555970.12.peg.383.
- L-alanine + ATP + UDP-N-acetylmuramate -> ADP + H+ + phosphate + UDP-N-acetylmuramoyl-L-alanine in the cytosol. UDP-N-acetylmuramoyl-L-alanine synthetase (EC 6.3.2.8), encoded by 555970.12.peg.1214.
- ATP + D-Glutamate + UDP-N-acetylmuramoyl-L-alanine -> ADP + H+ + phosphate + UDP-N-acetylmuramoyl-L-alanyl-D-glutamate in the cytosol. UDP-N-acetylmuramoyl-L-alanyl-D-glutamate synthetase (EC 6.3.2.9), encoded by 555970.12.peg.1217.
- meso-2,6-Diaminoheptanedioate + ATP + UDP-N-acetylmuramoyl-L-alanyl-D-glutamate -> ADP + H+ + phosphate + UDP-N-acetylmuramoyl-L-alanyl-D-gamma-glutamyl-meso-2,6-diaminopimelate in the cytosol. UDP-N-acetylmuramoyl-L-alanyl-D-glutamyl-meso-2,6-diaminopimelate synthetase (EC 6.3.2.13), encoded by 555970.12.peg.1220.
- D-Alanyl-D-alanine + ATP + UDP-N-acetylmuramoyl-L-alanyl-D-gamma-glutamyl-meso-2,6-diaminopimelate -> ADP + H+ + phosphate + UDP-N-acetylmuramoyl-L-alanyl-D-glutamyl-meso-2,6-diaminopimeloyl-D-alanyl-D-alanine in the cytosol. UDP-N-acetylmuramoyl-L-alanyl-D-glutamyl-meso-2,6-diaminopimeloyl-D-alanyl-D-alanine synthetase (EC 6.3.2.15), encoded by 555970.12.peg.1219.
- Farnesyl diphosphate + 8 Isopentenyl diphosphate -> 8 Diphosphate + Undecaprenyl diphosphate in the cytosol. Undecaprenyl diphosphate synthase (EC 2.5.1.31), no gene assigned.